TCA cycle I (prokaryotic) in an organism or community that the file does not name
Subsystem of output_orthofinder_from_CFT073 (PaulineGHG/aucomana), a genome-scale metabolic model of an organism or community that the file does not name. It holds 10 reactions and 23 genes.

1. Fumarate hydratase class II
   (S)-malate <=> H2O + fumarate  (cytosol)
   Genes: (UTI89_C1800) or (UTI89_C4715) or (UTI89_C1799)

2. Succinate dehydrogenase flavoprotein subunit
   an electron-transfer quinone + succinate <=> an electron-transfer quinol + fumarate  (cytosol)
   Genes: (UTI89_C0719) or (UTI89_C4753) or (UTI89_C0720) or (UTI89_C4754)

3. Malate:quinone oxidoreductase
   an electron-transfer quinone + (S)-malate <=> an electron-transfer quinol + oxaloacetate  (cytosol)
   Genes: UTI89_C2490

4. Citrate synthase
   acetyl-CoA + H2O + oxaloacetate => citrate + CoA + H+  (cytosol)
   Genes: (UTI89_C0715) or (UTI89_C0716)

5. Aconitate hydratase 2
   citrate <=> cis-aconitate + H2O  (cytosol)
   Genes: (UTI89_C1547) or (UTI89_C0131)

6. cis-aconitate hydratase
   cis-aconitate + H2O <=> D-threo-isocitrate  (cytosol)
   Genes: (UTI89_C1547) or (UTI89_C0131)

7. Isocitrate dehydrogenase (NADP)
   D-threo-isocitrate + NADP+ <=> 2-oxoglutarate + CO2 + NADPH  (cytosol)
   Genes: UTI89_C1266

8. 2-oxoglutarate dehydrogenase complex
   2-oxoglutarate + CoA + NAD+ => succinyl-CoA + CO2 + NADH  (cytosol)
   Genes: (UTI89_C4630) or (UTI89_C4633) or (UTI89_C0721) or (UTI89_C0129)

9. Succinyl-CoA synthetase
   succinate + CoA + ATP <=> succinyl-CoA + ADP + phosphate  (cytosol)
   Genes: (UTI89_C0723) or (UTI89_C4635) or (UTI89_C4634) or (UTI89_C0724)

10. NAD-dependent malic enzyme
   (S)-malate + NAD+ <=> oxaloacetate + NADH + H+  (cytosol)
   Genes: (UTI89_C3667) or (UTI89_C1697)

Genes: UTI89_C4630, UTI89_C4633, UTI89_C0721, UTI89_C0129, UTI89_C1547, UTI89_C0131, UTI89_C0715, UTI89_C0716, UTI89_C1800, UTI89_C4715, UTI89_C1799, UTI89_C1266, UTI89_C3667, UTI89_C1697, UTI89_C2490, UTI89_C0719, UTI89_C4753, UTI89_C0720, UTI89_C4754, UTI89_C0723, UTI89_C4635, UTI89_C4634, UTI89_C0724